UDP-N-acetylmuramoyl-pentapeptide biosynthesis I (meso-diaminopimelate containing) in Klebsiella oxytoca
Subsystem of Klebsiella_oxytoca_Metacyc (JunGeng/Microbiota-D3), a genome-scale metabolic model of Klebsiella oxytoca. It holds 8 reactions and 9 genes.

1. glutamate racemase, EC 5.1.1.3
   L-glutamate ⇌ D-glutamate  (system)
   Genes: WP_004856053.1

2. UDP-N-acetylmuramoylalanine--D-glutamate ligase;UDP-N-acetylmuramoyl-L-alaninemdashD-glutamate ligase, EC 6.3.2.9
   ATP + UDP-N-acetyl-alpha-D-muramoyl-L-alanine + D-glutamate → ADP + H+ + phosphate + UDP-N-acetyl-alpha-D-muramoyl-L-alanyl-D-glutamate  (system)
   Genes: WP_047724490.1

3. UDP-N-acetylmuramoyl-L-alanyl-D-glutamatemdash2,6-diaminopimelate ligase;UDP-N-acetylmuramoyl-L-alanyl-D-glutamate--2,6-diaminopimelate ligase, EC 6.3.2.13
   ATP + meso-diaminopimelate + UDP-N-acetyl-alpha-D-muramoyl-L-alanyl-D-glutamate → ADP + H+ + phosphate + UDP-N-acetyl-alpha-D-muramoyl-L-alanyl-gamma-D-glutamyl-meso-2,6-diaminopimelate  (system)
   Genes: WP_071846144.1

4. D-alanyl-D-alanine-adding enzyme;UDP-N-acetylmuramoyl-tripeptide--D-alanyl-D-alanine ligase, EC 6.3.2.10
   ATP + D-alanyl-D-alanine + UDP-N-acetyl-alpha-D-muramoyl-L-alanyl-gamma-D-glutamyl-meso-2,6-diaminopimelate → ADP + UDP-N-acetyl-alpha-D-muramoyl-L-alanyl-gamma-D-glutamyl-meso-2,6-diaminopimeloyl-D-alanyl-D-alanine + H+ + phosphate  (system)
   Genes: WP_014837403.1

5. D-alanine-D-alanine ligase;D-alaninemdashD-alanine ligase;D-alanine--D-alanine ligase;D-alanine:D-alanine ligase, EC 6.3.2.4
   ATP + 2 D-alanine → ADP + D-alanyl-D-alanine + H+ + phosphate  (system)
   Genes: WP_032694176.1 or WP_047724487.1

6. UDP-N-acetylglucosamine 1-carboxyvinyltransferase;UDP-N-acetylglucosamine enolpyruvyl transferase, EC 2.5.1.7
   phosphoenolpyruvate + UDP-N-acetyl-alpha-D-glucosamine → phosphate + UDP-N-acetyl-alpha-D-glucosamine-enolpyruvate  (system)
   Genes: WP_004854569.1

7. UDP-N-acetylenolpyruvylglucosamine reductase;UDP-N-acetylenolpyruvoylglucosamine reductase, EC 1.3.1.98
   NADPH + H+ + UDP-N-acetyl-alpha-D-glucosamine-enolpyruvate → NADP+ + UDP-N-acetyl-alpha-D-muramate  (system)
   Genes: WP_032750009.1

8. UDP-N-acetylmuramatemdashL-alanine ligase;UDP-N-acetylmuramate--L-alanine ligase;UDP-N-acetylmuramoyl--L-alanine ligase, EC 6.3.2.8
   ATP + L-alanine + UDP-N-acetyl-alpha-D-muramate → ADP + UDP-N-acetyl-alpha-D-muramoyl-L-alanine + H+ + phosphate  (system)
   Genes: WP_014227921.1